G cgb00471 in Corynebacterium glutamicum ATCC 13032
Subsystem of cglutamicum_growth_product_cost (HamedRst/GEM-engine), a genome-scale metabolic model of Corynebacterium glutamicum ATCC 13032. It holds 5 reactions and 6 genes.

- L-Glutamine + H2O => L-Glutamate + Ammonium in the cytosol. Glutaminase (EC 1.4.7.1, 3.5.1.38, 6.3.4.2, 6.3.5.2, 6.3.5.5, 6.3.5.4, 3.5.1.2, 1.4.1.13, 4.3.3.6), encoded by lcl_NC_006958_1_prot_WP_003860838_1_2359.
- D-Glutamate <=> L-Glutamate in the cytosol. Glutamate racemase (EC 5.1.1.3), encoded by lcl_NC_006958_1_prot_WP_011015179_1_2390.
- ATP + N2-Formyl-N1-(5-phospho-D-ribosyl)glycinamide + L-Glutamine + H2O => L-Glutamate + H+ + Phosphate + 2-(Formamido)-N1-(5-phospho-D-ribosyl)acetamidine + ADP in the cytosol. Phosphoribosylformylglycinamidine synthase (EC 6.3.5.3), encoded by lcl_NC_006958_1_prot_WP_003863118_1_2469 and lcl_NC_006958_1_prot_WP_011015233_1_2468.
- ATP + L-Alanine + UDP-N-acetylmuramate => Phosphate + H+ + UDP-N-acetylmuramoyl-L-alanine + ADP in the cytosol. UDP-N-acetylmuramoyl-L-alanine synthetase (EC 6.3.2.8), encoded by lcl_NC_006958_1_prot_WP_011014921_1_2050.
- ATP + D-Glutamate + UDP-N-acetylmuramoyl-L-alanine => UDP-N-acetylmuramoyl-L-alanyl-D-glutamate + Phosphate + H+ + ADP in the cytosol. UDP-N-acetylmuramoyl-L-alanyl-D-glutamate synthetase (EC 6.3.2.9), encoded by lcl_NC_006958_1_prot_WP_011014923_1_2053.

Genes: lcl_NC_006958_1_prot_WP_003860838_1_2359, lcl_NC_006958_1_prot_WP_011015179_1_2390, lcl_NC_006958_1_prot_WP_003863118_1_2469, lcl_NC_006958_1_prot_WP_011015233_1_2468, lcl_NC_006958_1_prot_WP_011014923_1_2053, lcl_NC_006958_1_prot_WP_011014921_1_2050